Beta-alanine metabolism in Escherichia coli O104 H4 str 2009EL 2050
Subsystem of AGORA2 Escherichia coli O104 H4 str 2009EL 2050, a genome-scale metabolic model of Escherichia coli O104 H4 str 2009EL 2050, version 2.01. It holds 8 reactions and 21 genes.

1. Aminobutyraldehyde Dehydrogenase (ABUTD), EC 1.2.1.-, 1.2.1.19, 1.2.1.3
   4-Aminobutanal + H2O + NAD+ → 4-Aminobutanoate + 2 H+ + NADH  (cytosol)
   Genes: (WP_000115944.1 or WP_000183978.1 or WP_001075711.1 or WP_000153502.1) or O3M_RS13710 or (WP_001289162.1 or O3M_RS01970 or WP_000799956.1) or O3M_RS13855

2. 4-Aminobutyraldehyde:nad[c]+ oxidoreductase (ABUTR), EC 1.2.1.3
   4-Aminobutanal + H2O + NADP+ ⇌ 4-Aminobutanoate + 2 H+ + NADPH  (cytosol)
   Genes: WP_000153502.1 or WP_001075711.1 or WP_000115944.1 or WP_000183978.1

3. Aspartate 1-Decarboxylase (ASP1DC), EC 4.1.1.11, 4.1.1.15
   L-aspartate + H+ → beta-alanine + CO2  (cytosol)
   Genes: 1134782.3.4331.peg

4. beta-Alanyl-N(pai)-methyl-L-histidine hydrolase (BAMHH)
   Anserine + H2O ⇌ 3-Methylhistidine + beta-alanine  (cytosol)
   Genes: WP_000444561.1

5. N-(D-1-carboxyethyl)-beta-alanine:NAD+ oxidoreductase(beta-alanine-forming) (CEBALAOR)
   beta-Alanopine + H2O + NAD+ ⇌ beta-alanine + H+ + NADH + Pyruvate  (cytosol)
   Genes: O3M_RS26840 or WP_000624375.1 or O3M_RS22080 or O3M_RS00545 or WP_014962281.1

6. N-Acetyl-beta-alanine amidohydrolase (NABALAAH)
   H2O + N-Acetyl-beta-alanine ⇌ Acetate + beta-alanine  (cytosol)
   Genes: WP_001307408.1 or WP_000271147.1 or O3M_RS19005

7. beta-Alanyl-CoA cmmonia-lyase (BACOAAL)
   beta-Alanyl-CoA ⇌ H+ + Ammonium + acryloyl-CoA(4-)  (cytosol)
   Genes: WP_001230081.1 or O3M_RS25055

8. Beta-Aminopropion Aldehyde:NAD+ Oxidoreductase (BAMPPALDOX)
   beta-Aminopropion aldehyde + H2O + NAD+ → beta-alanine + 2 H+ + NADH  (cytosol)
   Genes: (WP_000115944.1 or WP_000183978.1 or WP_000153502.1 or WP_001075711.1) or O3M_RS13855